ModelinRefCondition_thf_c (bgoli/cbmpy-dev): Fatty acid biosynthesis
Organism: an organism or community that the file does not name
30 reactions.
The model file names no subsystems; reactions are grouped by the subsystem or pathway that their identifiers have in BiGG, VMH, KEGG or MetaCyc, so a group may be only a fragment of its pathway.

- 2 H+ + O2 + Octadecanoyl-ACP (n-C18_0ACP) + 2 Reduced ferredoxin → 2 H2O + cis-octadec-9-enoyl-[acyl-carrier protein] (n-C18_1) + 2 Oxidized ferredoxin in the cytosol. stearoyl-CoA desaturase (delta-9 desaturase), no gene assigned.
- cis-octadec-9-enoyl-[acyl-carrier protein] (n-C18_1) + Glycerol 3-phosphate → acyl carrier protein + 1-octadec-9-enoyl-sn-glycerol 3-phosphate in the cytosol. glycerol-3-phosphate acyltransferase (C18_1), no gene assigned.
- 1-octadec-9-enoyl-sn-glycerol 3-phosphate + cis-octadec-9-enoyl-[acyl-carrier protein] (n-C18_1) → acyl carrier protein + 1,2-dioctadec-9-enoyl-sn-glycerol 3-phosphate in the cytosol. 1-octadec-enoyl-sn-glycerol 3-phosphate O-acyltransferase (n-C18_1), no gene assigned.
- H+ + 1,2-dioctadec-9-enoyl-sn-glycerol 3-phosphate + CTP → Diphosphate + CDP-1,2-dioctadec-9-enoylglycerol in the cytosol. CDP-diacylglycerol synthetase (n-C18_1), no gene assigned.
- CDP-1,2-dioctadec-9-enoylglycerol + Glycerol 3-phosphate → H+ + CMP + Phosphatidylglycerophosphate (dioctadec-9-enoyl, n-C18_1) in the cytosol. Phosphatidylglycerol synthase (n-C18_1), no gene assigned.
- H2O + Phosphatidylglycerophosphate (dioctadec-9-enoyl, n-C18_1) → Phosphate + Phosphatidylglycerol (dioctadec-9-enoyl, n-C18_1) in the cytosol. phosphatidylglycerol phosphate phosphatase (n-C18_1), no gene assigned.
- 2 H+ + O2 + cis-octadec-9-enoyl-[acyl-carrier protein] (n-C18_1) + 2 Reduced ferredoxin → 2 H2O + linoleoyl-ACP (n-C18_2ACP) + 2 Oxidized ferredoxin in the cytosol. stearoyl-CoA desaturase (delta-12 desaturase), no gene assigned.
- 2 H+ + O2 + linoleoyl-ACP (n-C18_2ACP) + 2 Reduced ferredoxin → 2 H2O + G-linolenoilACP + 2 Oxidized ferredoxin in the cytosol. stearoyl-CoA desaturase (delta-6 desaturase), no gene assigned.
- 1-octadec-6-9-12trienoyl-sn-glycerol 3-phosphate + G-linolenoilACP → acyl carrier protein + 1,2-dioctadec-6-9-12-trienoyl-sn-glycerol 3-phosphate in the cytosol. 1-octadec-enoyl-sn-glycerol 3-phosphate O-acyltransferase (n-C18_3), no gene assigned.
- H+ + 1,2-dioctadec-6-9-12-trienoyl-sn-glycerol 3-phosphate + CTP → Diphosphate + CDP-1,2-dioctadec-6-9-12-trienoylglycerol in the cytosol. CDP-diacylglycerol synthetase (n-C18_3), no gene assigned.
- CDP-1,2-dioctadec-6-9-12-trienoylglycerol + Glycerol 3-phosphate → H+ + CMP + Phosphatidylglycerophosphate (dioctadec-6-9-12-trienoyl, n-C18_3) in the cytosol. Phosphatidylglycerol synthase (n-C18_3), no gene assigned.
- H2O + Phosphatidylglycerophosphate (dioctadec-6-9-12-trienoyl, n-C18_3) → Phosphate + Phosphatidylglycerol (dioctadec-6-9-12-trienoyl, n-C18_3) in the cytosol. phosphatidylglycerol phosphate phosphatase (n-C18_3), no gene assigned.
- G-linolenoilACP + Glycerol 3-phosphate → acyl carrier protein + 1-octadec-6-9-12trienoyl-sn-glycerol 3-phosphate in the cytosol. glycerol-3-phosphate acyltransferase (C18_4), no gene assigned.
- 1-octadec-9-12-dienoyl-sn-glycerol 3-phosphate + linoleoyl-ACP (n-C18_2ACP) → acyl carrier protein + 1,2-dioctadec-9-12-dienoyl-sn-glycerol 3-phosphate in the cytosol. 1-octadec-enoyl-sn-glycerol 3-phosphate O-acyltransferase (n-C18_2), no gene assigned.
- H+ + 1,2-dioctadec-9-12-dienoyl-sn-glycerol 3-phosphate + CTP → Diphosphate + CDP-1,2-dioctadec-9-12-dienoylglycerol in the cytosol. CDP-diacylglycerol synthetase (n-C18_2), no gene assigned.
- CDP-1,2-dioctadec-9-12-dienoylglycerol + Glycerol 3-phosphate → H+ + CMP + Phosphatidylglycerophosphate (dioctadec-9-12-dienoyl, n-C18_2) in the cytosol. Phosphatidylglycerol synthase (n-C18_2), no gene assigned.
- H2O + Phosphatidylglycerophosphate (dioctadec-9-12-dienoyl, n-C18_2) → Phosphate + Phosphatidylglycerol (dioctadec-9-12-dienoyl, n-C18_2) in the cytosol. phosphatidylglycerol phosphate phosphatase (n-C18_2), no gene assigned.
- 2 H+ + O2 + linoleoyl-ACP (n-C18_2ACP) + 2 Reduced ferredoxin → 2 H2O + 2 Oxidized ferredoxin + A-lineloyl-ACP (n-C18_3ACP) in the cytosol. stearoyl-CoA desaturase (delta-15 desaturase), no gene assigned.
- A-lineloyl-ACP (n-C18_3ACP) + Glycerol 3-phosphate → acyl carrier protein + 1-octadec-9-12-15-trienoyl-sn-glycerol 3-phosphate in the cytosol. glycerol-3-phosphate acyltransferase (C18_3), no gene assigned.
- A-lineloyl-ACP (n-C18_3ACP) + 1-octadec-9-12-15-trienoyl-sn-glycerol 3-phosphate → acyl carrier protein + 1,2-dioctadec-9-12-15-trienoyl-sn-glycerol 3-phosphate in the cytosol. 1-octadec-enoyl-sn-glycerol 3-phosphate O-acyltransferase (n-C18_3), no gene assigned.
- H+ + 1,2-dioctadec-9-12-15-trienoyl-sn-glycerol 3-phosphate + CTP → Diphosphate + CDP-1,2-dioctadec-9-12-15-trienoylglycerol in the cytosol. CDP-diacylglycerol synthetase (n-C18_3), no gene assigned.
- CDP-1,2-dioctadec-9-12-15-trienoylglycerol + Glycerol 3-phosphate → H+ + CMP + Phosphatidylglycerophosphate (dioctadec-9-12-15-trienoyl, n-C18_3) in the cytosol. Phosphatidylglycerol synthase (n-C18_3), no gene assigned.
- H2O + Phosphatidylglycerophosphate (dioctadec-9-12-15-trienoyl, n-C18_3) → Phosphate + Phosphatidylglycerol (dioctadec-9-12-15-trienoyl, n-C18_3) in the cytosol. phosphatidylglycerol phosphate phosphatase (n-C18_3), no gene assigned.
- 2 H+ + O2 + 2 Reduced ferredoxin + A-lineloyl-ACP (n-C18_3ACP) → 2 H2O + OctadecatetraenoilACP + 2 Oxidized ferredoxin in the cytosol. stearoyl-CoA desaturase (delta-6 desaturase), no gene assigned.
- OctadecatetraenoilACP + Glycerol 3-phosphate → acyl carrier protein + 1-octadec-6-9-12-15-tetraenoyl-sn-glycerol 3-phosphate in the cytosol. glycerol-3-phosphate acyltransferase (C18_3), no gene assigned.
- 1-octadec-6-9-12-15-tetraenoyl-sn-glycerol 3-phosphate + OctadecatetraenoilACP → acyl carrier protein + 1,2-dioctadec-6-9-12-15-tetraenoyl-sn-glycerol 3-phosphate in the cytosol. 1-octadec-enoyl-sn-glycerol 3-phosphate O-acyltransferase (n-C18_4), no gene assigned.
- H+ + 1,2-dioctadec-6-9-12-15-tetraenoyl-sn-glycerol 3-phosphate + CTP → Diphosphate + CDP-1,2-dioctadec-6-9-12-15-tetraenoylglycerol in the cytosol. CDP-diacylglycerol synthetase (n-C18_4), no gene assigned.
- CDP-1,2-dioctadec-6-9-12-15-tetraenoylglycerol + Glycerol 3-phosphate → H+ + CMP + Phosphatidylglycerophosphate (dioctadec-6-9-12-15-tetraenoyl, n-C18_4) in the cytosol. Phosphatidylglycerol synthase (n-C18_4), no gene assigned.
- H2O + Phosphatidylglycerophosphate (dioctadec-6-9-12-15-tetraenoyl, n-C18_4) → Phosphate + Phosphatidylglycerol (dioctadec-6-9-12-15-tetraenoyl, n-C18_4) in the cytosol. phosphatidylglycerol phosphate phosphatase (n-C18_4), no gene assigned.
- linoleoyl-ACP (n-C18_2ACP) + Glycerol 3-phosphate → acyl carrier protein + 1-octadec-9-12-dienoyl-sn-glycerol 3-phosphate in the cytosol. glycerol-3-phosphate acyltransferase (C18_2), no gene assigned.